Vitamin B6 metabolism in Gemella morbillorum M424
Subsystem of AGORA 1.03 Gemella morbillorum M424, a genome-scale metabolic model of Gemella morbillorum M424. It holds 5 reactions and 4 genes.

1. 4-Hydroxy-L-threonine synthase, EC 4.2.3, 4.2.3.1
   Water + O-Phospho-4-hydroxy-L-threonine -> 4-Hydroxy-L-threonine + hydrogenphosphate  (cytosol)
   Genes: g.2334.peg.1262

2. Erythrose 4-phosphate dehydrogenase, EC 1.2.1.72
   D-Erythrose 4-phosphate + Water + Nicotinamide adenine dinucleotide <-> 4-Phospho-D-erythronate + 2 proton + Nicotinamide adenine dinucleotide - reduced  (cytosol)
   Genes: 562982.3.peg.1045 or 562982.3.peg.867

3. Pyridoxamine Kinase, EC 2.7.1.35
   ATP + Pyridoxamine -> ADP + proton + Pyridoxamine 5-phosphate  (cytosol)
   Genes: g.2334.peg.1298

4. Pyridoxal Kinase, EC 2.7.1.35
   ATP + Pyridoxal -> ADP + proton + Pyridoxal 5-phosphate  (cytosol)
   Genes: g.2334.peg.1298

5. Pyridoxine Kinase, EC 2.7.1.35
   ATP + Pyridoxine -> ADP + proton + Pyridoxine 5-phosphate  (cytosol)
   Genes: g.2334.peg.1298